Lactobacillus casei strain P1 (Tjmoutinho/Lactobacillus): genome-scale metabolic model of Lacticaseibacillus casei
File 1582.105.xml in the GitHub repository Tjmoutinho/Lactobacillus.

The model has 1129 reactions, 1183 metabolites and 636 genes. Metabolites by compartment: cytosol 1078, extracellular 105.
The model file names no subsystems; reactions are grouped by the subsystem or pathway that their identifiers have in BiGG, VMH, KEGG or MetaCyc, so a group may be only a fragment of its pathway.

Subsystems (reactions, genes):
- Reactions with no subsystem: 299, 221
- Transport: 112, 117
- Exchange and demand reactions: 106, 0
- Purine metabolism: 52, 46
- Pyrimidine metabolism: 45, 37
- Glycolysis / Gluconeogenesis: 23, 31
- Glycine, serine and threonine metabolism: 20, 21
- Pentose phosphate pathway: 18, 22
- Galactose metabolism: 17, 37
- Pentose and glucuronate interconversions: 16, 17
- Histidine metabolism: 15, 22
- Amino sugar and nucleotide sugar metabolism: 15, 18
- Porphyrin and chlorophyll metabolism: 14, 3
- Starch and sucrose metabolism: 12, 13
- Arginine and proline metabolism: 12, 8
- Alanine, aspartate and glutamate metabolism: 12, 13
- Fatty acid biosynthesis: 12, 5
- One carbon pool by folate: 11, 7
- Fructose and mannose metabolism: 11, 21
- Pantothenate and CoA biosynthesis: 10, 6
- Glycerophospholipid metabolism: 10, 9
- Pyruvate metabolism: 10, 19
- Nicotinate and nicotinamide metabolism: 10, 9
- Terpenoid backbone biosynthesis: 9, 10
- Cysteine and methionine metabolism: 9, 12
- Streptomycin biosynthesis: 8, 9
- Lysine biosynthesis: 8, 6
- Propanoate metabolism: 8, 11
- Glyoxylate and dicarboxylate metabolism: 8, 8
- Peptidoglycan biosynthesis: 7, 5
- Thiamine metabolism: 7, 8
- Naphthalene degradation: 7, 3
- Ubiquinone and other terpenoid-quinone biosynthesis: 7, 6
- Primary bile acid biosynthesis: 6, 3
- Vitamin B6 metabolism: 6, 4
- Phenylalanine, tyrosine and tryptophan biosynthesis: 6, 7
- Fatty acid elongation: 6, 1
- Inositol phosphate metabolism: 6, 7
- Anthocyanin biosynthesis: 6, 1
- Glutathione metabolism: 5, 6
- Sphingolipid metabolism: 4, 3
- Atrazine degradation: 4, 2
- Retinol metabolism: 4, 3
- Valine, leucine and isoleucine degradation: 4, 2
- Folate biosynthesis: 4, 2
- Tryptophan metabolism: 4, 3
- Chlorocyclohexane and chlorobenzene degradation: 4, 1
- Methane metabolism: 3, 8
- Phenylalanine metabolism: 3, 6
- Citrate cycle (TCA cycle): 3, 2
- Glycerolipid metabolism: 3, 5
- Ascorbate and aldarate metabolism: 3, 5
- Taurine and hypotaurine metabolism: 3, 4
- Geraniol degradation: 3, 1
- Riboflavin metabolism: 3, 2
- Carbon fixation in photosynthetic organisms: 3, 6
- Chloroalkane and chloroalkene degradation: 3, 3
- Drug metabolism - cytochrome P450: 3, 2
- Butanoate metabolism: 3, 3
- D-Glutamine and D-glutamate metabolism: 3, 3
- Limonene and pinene degradation: 2, 1
- glycerol-3-phosphate to cytochrome bo oxidase electron transfer: 2, 1
- beta-Alanine metabolism: 2, 3
- Fatty Acid Degradation: 2, 3
- Steroid biosynthesis: 2, 1
- Arachidonic acid metabolism: 2, 1
- Ether lipid metabolism: 2, 1
- Polycyclic aromatic hydrocarbon degradation: 2, 1
- Lysine degradation: 2, 1
- D-Alanine metabolism: 2, 2
- Carotenoid biosynthesis: 2, 2
- Glycosphingolipid biosynthesis - ganglio series: 2, 2
- Benzoate degradation: 2, 2
- long-chain fatty acid activation: 2, 1
- Drug metabolism - other enzymes: 2, 2
- C5-Branched dibasic acid metabolism: 2, 2
- Tyrosine metabolism: 2, 4
- glycine betaine biosynthesis IV (from glycine): 2, 0
- superpathway of chorismate metabolism: 2, 0
- S-adenosyl-L-methionine cycle I: 1, 1
- superpathway of purines degradation in plants: 1, 1
- (aminomethyl)phosphonate degradation: 1, 1
- Phosphonate and phosphinate metabolism: 1, 1
- pyruvate fermentation to opines: 1, 1
- Fluorobenzoate degradation: 1, 1
- fructan biosynthesis: 1, 2
- glycerol degradation I: 1, 2
- citrate lyase activation: 1, 1
- Clavulanic acid biosynthesis: 1, 1
- Aminobenzoate degradation: 1, 1
- Synthesis and degradation of ketone bodies: 1, 1
- Lipoic acid metabolism: 1, 1
- succinoglycan biosynthesis: 1, 2
- Selenocompound metabolism: 1, 2
- Flavone and flavonol biosynthesis: 1, 1
- 4-chlorocatechol degradation: 1, 1
- rubber biosynthesis: 1, 1
- Nitrogen metabolism: 1, 1
- sophoraflavanone G biosynthesis: 1, 1
- glycerol degradation V: 1, 3
- heterolactic fermentation: 1, 2
- ATP biosynthesis: 1, 5
- Lipopolysaccharide biosynthesis: 1, 1
- superpathway of methylglyoxal degradation: 1, 2
- aerobic respiration I (cytochrome c): 1, 1
- dibenzothiophene desulfurization: 1, 2
- lactose degradation II: 1, 1
- Cyanoamino acid metabolism: 1, 1
- ophiobolin F biosynthesis: 1, 3
- Metabolism of xenobiotics by cytochrome P450: 1, 2
- vicianin bioactivation: 1, 2
- L-lysine biosynthesis V: 1, 1
- superpathway of cytosolic glycolysis (plants), pyruvate dehydrogenase and TCA cycle: 1, 1
- Styrene degradation: 1, 1
- sedoheptulose bisphosphate bypass: 1, 2
- pentose phosphate pathway (oxidative branch) I: 1, 1
- 2'-deoxymugineic acid phytosiderophore biosynthesis: 1, 1
- superpathway of pentose and pentitol degradation: 1, 1
- poly(ribitol phosphate) wall teichoic acid biosynthesis I (B. subtilis): 1, 0
- enterobacterial common antigen biosynthesis: 1, 0
- L-isoleucine degradation I: 1, 0
- L-leucine degradation I: 1, 0

Biomass reaction GramPositiveBiomass auto biomass: 41.2914 ATP + 0.00793966 NAD + 0.00793966 NADP + 0.00793966 CoA + 0.00793966 FAD + 0.00793966 Pyridoxal phosphate + 0.00793966 S-Adenosyl-L-methionine + 0.261005 L-Glutamate + 0.00793966 Heme + 0.00793966 Mn2+ + 0.409331 Glycine + 0.00793966 Zn2+ + 0.267561 L-Alanine + 0.0424026 GTP + 0.323695 L-Lysine + 0.148326 L-Aspartate + 0.00793966 GSH + 0.00793966 Sulfate + 0.193398 L-Arginine + 0.0261242 CTP + 0.261005 L-Glutamine + 0.216753 L-Serine + 0.00793966 TPP + 0.00793966 Cu2+ + 0.113498 L-Methionine + 0.0282247 UTP + 0.00793966 Ca2+ + 0.0544956 L-Tryptophan + 0.176189 L-Phenylalanine + 41.257 H+ + 0.11104 L-Tyrosine + 0.056954 L-Cysteine + 0.00793966 Tetrahydrofolate + 0.00793966 Cl- + 0.34746 L-Leucine + 0.0142971 dATP + 0.00793966 Putrescine + 0.0819482 L-Histidine + 0.161028 L-Proline + 0.148326 L-Asparagine + 0.00793966 Co2+ + 0.307716 L-Valine + 0.186842 L-Threonine + 0.00793966 Calomide + 0.00793966 10-Formyltetrahydrofolate + 0.00793966 K+ + 0.00793966 Riboflavin + 0.0125772 dGTP + 0.00793966 Mg + 0.00793966 Spermidine + 0.270429 L-Isoleucine + 0.00793966 5-Methyltetrahydrofolate + 0.0125772 dCTP + 0.0142971 TTP + 0.00793966 Siroheme + 0.00180606 Bactoprenyl diphosphate + 0.00793966 Fe2+ + 0.00793966 fe3 + 0.00180606 tcam + 0.00793966 ACP + 0.00793966 2-Demethylmenaquinone 8 + 0.00793966 Menaquinone 8 + 0.00858713 phosphatidylethanolamine dioctadecanoyl + 0.00858713 Phosphatidylglycerol dioctadecanoyl + 0.00793966 Ubiquinone-8 + 0.00180606 Peptidoglycan polymer (n subunits) + 0.00180606 glycerol teichoic acid (n=45), linked, unsubstituted + 0.00180606 glycerol teichoic acid (n=45), linked, D-ala substituted + 0.00180606 glycerol teichoic acid (n=45), linked, glucose substituted + 0.00858713 Diisoheptadecanoylphosphatidylethanolamine + 0.00858713 Dianteisoheptadecanoylphosphatidylethanolamine + 0.00858713 Diisoheptadecanoylphosphatidylglycerol + 0.00858713 Dianteisoheptadecanoylphosphatidylglycerol + 0.00180606 Stearoyllipoteichoic acid (n=24), linked, unsubstituted + 0.00180606 Isoheptadecanoyllipoteichoic acid (n=24), linked, unsubstituted + 0.00180606 Anteisoheptadecanoyllipoteichoic acid (n=24), linked, unsubstituted + 0.00180606 Stearoyllipoteichoic acid (n=24), linked, glucose substituted + 0.00180606 Isoheptadecanoyllipoteichoic acid (n=24), linked, glucose substituted + 0.00180606 Anteisoheptadecanoyllipoteichoic acid (n=24), linked, glucose substituted + 0.00180606 Stearoyllipoteichoic acid (n=24), linked, N-acetyl-D-glucosamine + 0.00180606 Isoheptadecanoyllipoteichoic acid (n=24), linked, N-acetyl-D-glucosamine + 0.00180606 Anteisoheptadecanoyllipoteichoic acid (n=24), linked, N-acetyl-D-glucosamine + 0.00180606 Stearoyllipoteichoic acid (n=24), linked, D-alanine substituted + 0.00180606 Isoheptadecanoyllipoteichoic acid (n=24), linked, D-alanine substituted + 0.00180606 Anteisoheptadecanoyllipoteichoic acid (n=24), linked, D-alanine substituted + 0.00858713 Stearoylcardiolipin (B. subtilis) + 0.00858713 Isoheptadecanoylcardiolipin (B. subtilis) + 0.00858713 Anteisoheptadecanoylcardiolipin (B. subtilis) + Protein biosynthesis + DNA replication + RNA transcription => 45.354 H2O + 41.257 ADP + 41.2491 Phosphate + 0.184895 PPi + 0.00793966 Dimethylbenzimidazole + 0.00793966 Cobinamide + Biomass + 0.00793966 apo-ACP + 0.00722423 Peptidoglycan polymer (n-1 subunits)